SRR9206426.asm1 (Gibbons-Lab/2021_microbiome_course_data): Fatty acid activation
Organism: an organism or community that the file does not name
7 reactions and 6 genes.
The model file names no subsystems; reactions are grouped by the subsystem or pathway that their identifiers have in BiGG, VMH, KEGG or MetaCyc, so a group may be only a fragment of its pathway.

1. Fatty acid  CoA ligase  hexadecanoate (FACOAL160), EC 6.2.1.3
   ATP + CoA + Hexadecanoate (n-C16:0) -> AMP + Palmitoyl-CoA (n-C16:0CoA) + Diphosphate  (cytosol)
   Genes: k141_15_149 or k141_18_145 or k141_43_184 or k141_43_231 or k141_47_153 or k141_49_181

2. Fatty acid  CoA ligase  hexadecenoate (FACOAL161)
   ATP + CoA + Hexadecenoate (n-C16:1) -> AMP + Hexadecenoyl-CoA (n-C16:1CoA) + Diphosphate  (cytosol)
   Genes: k141_15_149 or k141_18_145 or k141_43_184 or k141_43_231 or k141_47_153 or k141_49_181

3. Fatty acid  CoA ligase  octadecanoate (FACOAL180), EC 6.2.1.3
   ATP + CoA + Octadecanoate (n-C18:0) -> AMP + Diphosphate + Stearoyl-CoA (n-C18:0CoA)  (cytosol)
   Genes: k141_15_149 or k141_18_145 or k141_43_184 or k141_43_231 or k141_47_153 or k141_49_181

4. Fatty acid  CoA ligase  octadecenoate (FACOAL181)
   ATP + CoA + Octadecenoate (n-C18:1) -> AMP + Octadecenoyl-CoA (n-C18:1CoA) + Diphosphate  (cytosol)
   Genes: k141_15_149 or k141_18_145 or k141_43_184 or k141_43_231 or k141_47_153 or k141_49_181

5. Fatty-acid--CoA ligase (FACOAL1812)
   ATP + CoA + Vaccenic acid -> AMP + Diphosphate + Vaccenyl coenzyme A  (cytosol)
   Genes: k141_43_184 or k141_47_153 or k141_49_181

6. Linoleic acid:CoA ligase (AMP-forming) (FACOAL1821), EC 6.2.1.3
   ATP + CoA + Linoleic acid (all cis C18:2) n-6 -> AMP + Linoleic coenzyme A + Diphosphate  (cytosol)
   Genes: k141_15_149 or k141_18_145 or k141_43_184 or k141_43_231 or k141_47_153 or k141_49_181

7. Fatty-acid--CoA ligase (octanoate) (FACOAL80), EC 6.2.1.3
   ATP + CoA + Octanoate (n-C8:0) -> AMP + Octanoyl-CoA (n-C8:0CoA) + Diphosphate  (cytosol)
   Genes: k141_15_149 or k141_18_145 or k141_43_184 or k141_43_231 or k141_47_153 or k141_49_181

Genes: k141_15_149, k141_18_145, k141_43_184, k141_43_231, k141_47_153, k141_49_181